One subsystem of 1852362.3 (emmamglass/ProbioticsAndWomensHealth), a genome-scale metabolic model of Bacteroides ihuae: 15 reactions and 20 genes.
The model file names no subsystems; reactions are grouped by the subsystem or pathway that their identifiers have in BiGG, VMH, KEGG or MetaCyc, so a group may be only a fragment of its pathway.
The model names genes by KEGG entries, such as bfr:BF1215. These are probably homologs, not this organism's own genes.

1. N6-(L-1,3-Dicarboxypropyl)-L-Lysine:Nad+ Oxidoreductase (L-Lysine-Forming), EC 1.5.1.7
   Saccharopine + H2O + NAD ⇌ NADH + 2-Oxoglutarate + L-Lysine + H+  (cytosol)
   Genes: bfr:BF1215

2. N-Succinyl-L-2,6-Diaminoheptanedioate:2-Oxoglutarate Amino-Transferase, EC 2.6.1.17
   N-Succinyl-L-2,6-diaminopimelate + 2-Oxoglutarate ⇌ N-Succinyl-L-2-amino-6-oxopimelate + L-Glutamate  (cytosol)
   Genes: bfg:BF638R_0528

3. 2-Aminoadipic Aminotransferase, EC 2.6.1.39
   L-2-Aminoadipate + 2-Oxoglutarate ⇌ 2-Oxoadipate + L-Glutamate  (cytosol)
   Genes: has:Halsa_2304 or clj:CLJU_c29430

4. Succinyl-Coa:2,3,4,5-Tetrahydropyridine-2,6-Dicarboxylate N-Succinyltransferase, EC 2.3.1.117
   H2O + Succinyl-CoA + tetrahydrodipicolinate ⇌ N-Succinyl-L-2-amino-6-oxopimelate + CoA  (cytosol)

5. Ll-Dap Aminotransferase, EC 2.6.1.83
   LL-2,6-Diaminopimelate + 2-Oxoglutarate → tetrahydrodipicolinate + H2O + L-Glutamate + H+  (cytosol)
   Genes: bcae:A4V03_01635 or bth:BT_0547

6. Acetyl-CoA:L-2,3,4,5-tetrahydrodipicolinate N2-acetyltransferase, EC 2.3.1.89
   H2O + Acetyl-CoA + tetrahydrodipicolinate ⇌ L-2-Acetamido-6-oxopimelate + CoA  (cytosol)
   Genes: fsy:FsymDg_1057 or bmur:ABE28_007105

7. (S)-2,3,4,5-tetrahydropyridine-2,6-dicarboxylate:NAD(P)+ oxidoreductase, EC 1.3.1.26
   NAD + tetrahydrodipicolinate ⇌ Dihydrodipicolinate + NADH + H+  (cytosol)
   Genes: bfr:BF0182

8. (S)-2,3,4,5-tetrahydropyridine-2,6-dicarboxylate:NAD(P)+ oxidoreductase, EC 1.3.1.26
   NADP + tetrahydrodipicolinate ⇌ NADPH + H+ + Dihydrodipicolinate  (cytosol)
   Genes: bfr:BF0182

9. Homocitrate Synthase, EC 2.3.3.14, 4.1.3.21
   H2O + Acetyl-CoA + 2-Oxoglutarate → Homocitrate + CoA + H+  (cytosol)
   Genes: ppn:Palpr_1434

10. N-Succinyl-LL-2,6-diaminoheptanedioate amidohydrolase, EC 3.5.1.18
   N-Succinyl-L-2,6-diaminopimelate + H2O ⇌ Succinate + LL-2,6-Diaminopimelate  (cytosol)
   Genes: scg:SCI_1551

11. DAPE, EC 5.1.1.7
   LL-2,6-Diaminopimelate ⇌ meso-2,6-Diaminopimelate  (cytosol)
   Genes: boa:Bovatus_01200

12. meso-2,6-diaminoheptanedioate:NADP+ oxidoreductase (deaminating), EC 1.4.1.16
   meso-2,6-Diaminopimelate + H2O + NADP ⇌ L-2-Amino-6-oxopimelate + NADPH + NH3 + H+  (cytosol)
   Genes: bfs:BF9343_3390

13. DAP-decarboxylase, EC 4.1.1.20
   H+ + meso-2,6-Diaminopimelate → CO2 + L-Lysine  (cytosol)
   Genes: bcel:BcellWH2_05056 or caer:CSV91_01285

14. Udp-N-Acetylmuramoyl-L-Alanyl-D-Glutamate:(L)-Meso-2,6-Diaminoheptanedioate Gamma-Ligase (Adp-Forming), EC 6.3.2.13
   UDP-N-acetylmuramoyl-L-alanyl-D-glutamate + ATP + meso-2,6-Diaminopimelate → UDP-N-acetylmuramoyl-L-alanyl-D-gamma-glutamyl-meso-2-6-diaminopimelate + ADP + Phosphate + H+  (cytosol)
   Genes: bfb:VU15_00885

15. UDP-N-acetylmuramoyl-L-alanyl-D-glutamyl-meso-2,6-diaminopimeloyl-D-alanyl-D-alanine synthetase, EC 6.3.2.10, 6.3.2.15
   Ala-Ala + UDP-N-acetylmuramoyl-L-alanyl-D-gamma-glutamyl-meso-2-6-diaminopimelate + ATP ⇌ UDP-N-acetylmuramoyl-L-alanyl-D-glutamyl-6-carboxy-L-lysyl-D-alanyl- D-alanine + ADP + Phosphate + H+  (cytosol)
   Genes: hmo:HM1_1592 or mmc:Mmcs_4665 or net:Neut_0907 or bfs:BF9343_0380

Subsystem: Lysine biosynthesis